Pathway: Metabolic pathways - Sphingomonas sp. NIBR02145 (part 5 of 5)
KEGG pathway spnb01100
Organism: Sphingomonas sp. NIBR02145 (Prokaryotes > Bacteria > Alphaproteobacteria > Sphingomonas)
Projected from a reference pathway through KEGG orthologs, so not all of it need apply to this organism.
Only part of this genome's gene assignments is listed here.

Further reactions:
* UDP-glucose <=> D-Glucose 1-phosphate. UDP-glucose + H2O <=> UMP + D-Glucose 1-phosphate (R00287, EC 3.6.1.9). Catalysed by nucleoside triphosphate diphosphatase: mazG.
* Sucrose <=> D-Glucose + D-Fructose. Sucrose + H2O <=> D-Fructose + D-Glucose (R00801, EC 3.2.1.20). Catalysed by alpha-glucosidase: O3305_09990, O3305_16885.
* Cellobiose <=> D-Glucose. Cellobiose + H2O <=> 2 D-Glucose (R00306, EC 3.2.1.21). Catalysed by beta-glucosidase: O3305_06195, O3305_08130, O3305_14615.
* Cellodextrin <=> Cellobiose. Cellodextrin + (n-2) H2O <=> (n-2) D-Glucose + Cellobiose (R02887, EC 3.2.1.21). Catalysed by beta-glucosidase: O3305_06195, O3305_08130, O3305_14615.
* beta-D-Glucoside <=> D-Glucose. beta-D-Glucoside + H2O <=> D-Glucose + ROH (R03527, EC 3.2.1.21). Catalysed by beta-glucosidase: O3305_06195, O3305_08130, O3305_14615.
* D-Glucuronolactone <=> D-Glucarate. D-Glucuronolactone + NAD+ + 2 H2O <=> D-Glucarate + NADH + H+ (R02957, EC 1.2.1.3). Catalysed by aldehyde dehydrogenase (NAD+): O3305_11040.
* 5-Dehydro-4-deoxy-D-glucarate <=> 2,5-Dioxopentanoate. 5-Dehydro-4-deoxy-D-glucarate <=> 2,5-Dioxopentanoate + H2O + CO2 (R02279, EC 4.2.1.41). Catalysed by 5-dehydro-4-deoxyglucarate dehydratase: kdgD (O3305_06560).
* O-Succinyl-L-homoserine <=> L-Homocysteine. O-Succinyl-L-homoserine + Hydrogen sulfide <=> L-Homocysteine + Succinate (R01288, EC 2.5.1.-). Catalysed by O-succinylhomoserine sulfhydrylase: O3305_11705.
* Indole-3-acetaldehyde <=> Indole-3-acetate. Indole-3-acetaldehyde + NAD+ + H2O <=> Indole-3-acetate + NADH + H+ (R02678, EC 1.2.1.3). Catalysed by aldehyde dehydrogenase (NAD+): O3305_11040.
* 4-Hydroxybenzoyl-CoA <=> 4-Hydroxybenzoate. 4-Hydroxybenzoyl-CoA + H2O <=> 4-Hydroxybenzoate + CoA (R01301, EC 3.1.2.23). Catalysed by 4-hydroxybenzoyl-CoA thioesterase: O3305_06385.
* 3-Hydroxyanthranilate <=> Cinnavalininate. 2 3-Hydroxyanthranilate + 4 Oxygen <=> Cinnavalininate + 2 Superoxide + 2 Hydrogen peroxide + 2 H+ (R02670, EC 1.11.1.21, 1.11.1.6). Catalysed by catalase: O3305_19495; catalase-peroxidase: katG.
* Nicotinate D-ribonucleotide <=> Nicotinate. Nicotinate D-ribonucleotide + Diphosphate + ADP + Orthophosphate <=> Nicotinate + 5-Phospho-alpha-D-ribose 1-diphosphate + ATP + H2O + H+ (R01724, EC 6.3.4.21). Catalysed by nicotinate phosphoribosyltransferase: pncB (O3305_10895).
* Nicotinate D-ribonucleotide <=> Deamino-NAD+. Deamino-NAD+ + H2O <=> AMP + Nicotinate D-ribonucleotide (R03004, EC 3.6.1.22, 3.6.1.9). Catalysed by NAD+ diphosphatase: nudC (O3305_16940); nucleoside triphosphate diphosphatase: mazG.
* dGDP <=> dGTP. dGTP + Pyruvate <=> dGDP + Phosphoenolpyruvate (R01858, EC 2.7.1.40). Catalysed by pyruvate kinase: pyk.
* dGDP <=> dGMP. ATP + dGMP <=> ADP + dGDP (R02090, EC 2.7.4.8). Catalysed by guanylate kinase: gmk.
* Links Enzyme N6-(lipoyl)lysine + 4-Methyl-2-oxopentanoate and [Dihydrolipoyllysine-residue (2-methylpropanoyl)transferase] S-(3-methylbutanoyl)dihydrolipoyllysine. 4-Methyl-2-oxopentanoate + Enzyme N6-(lipoyl)lysine <=> [Dihydrolipoyllysine-residue (2-methylpropanoyl)transferase] S-(3-methylbutanoyl)dihydrolipoyllysine + CO2 (R01702, EC 1.2.4.4). Catalysed by 2-oxoisovalerate dehydrogenase E1 component subunit beta: O3305_16615.
* 1,4-beta-D-Mannan <=> D-Mannose. 1,4-beta-D-Mannan + (n-1) H2O <=> n D-Mannose (R01332, EC 3.2.1.78). Catalysed by mannan endo-1,4-beta-mannosidase: O3305_05740.
* L-Alanine <=> Pyruvate. L-Alanine + NAD+ + H2O <=> Pyruvate + Ammonia + NADH + H+ (R00396, EC 1.4.1.1). Catalysed by alanine dehydrogenase: ald (O3305_01395).
* D-Arginine <=> 5-Guanidino-2-oxopentanoate. D-Arginine + H2O + Oxygen <=> 5-Guanidino-2-oxopentanoate + Ammonia + Hydrogen peroxide (R02923, EC 1.4.3.3). Catalysed by D-amino-acid oxidase: O3305_12210.
* Indole <=> L-Tryptophan. L-Serine + Indole <=> L-Tryptophan + H2O (R00674, EC 4.2.1.20). Catalysed by tryptophan synthase alpha chain: trpA; tryptophan synthase beta chain: trpB.
* Pyridoxal phosphate <=> Pyridoxamine phosphate. Pyridoxamine phosphate + H2O + Oxygen <=> Pyridoxal phosphate + Ammonia + Hydrogen peroxide (R00277, EC 1.4.3.5). Catalysed by pyridoxamine 5'-phosphate oxidase: pdxH.
* D-Gluconic acid <=> D-Glucono-1,5-lactone. D-Glucono-1,5-lactone + H2O <=> D-Gluconic acid (R01519, EC 3.1.1.17). Catalysed by gluconolactonase: O3305_21115.
* D-Gluconic acid <=> 6-Phospho-D-gluconate. ATP + D-Gluconic acid <=> ADP + 6-Phospho-D-gluconate (R01737, EC 2.7.1.12). Catalysed by gluconokinase: O3305_08465.
* 2-Dehydro-3-deoxy-D-gluconate <=> (4S)-4,6-Dihydroxy-2,5-dioxohexanoate. 2-Dehydro-3-deoxy-D-gluconate + NAD+ <=> (4S)-4,6-Dihydroxy-2,5-dioxohexanoate + NADH + H+ (R01542, EC 1.1.1.127). Catalysed by 2-dehydro-3-deoxy-D-gluconate 5-dehydrogenase: kduD (O3305_00270).
* O-Phospho-L-serine <=> L-Cysteine. O-Phospho-L-serine + Hydrogen sulfide <=> L-Cysteine + Orthophosphate (R07274, EC 2.5.1.47). Catalysed by cysteine synthase: cysK, O3305_07840.
* Tryptamine <=> Indole-3-acetaldehyde. Tryptamine + H2O + Oxygen <=> Indole-3-acetaldehyde + Ammonia + Hydrogen peroxide (R02173, EC 1.4.3.4). Catalysed by monoamine oxidase: O3305_02370.
* dTTP <=> dTMP. dTTP + H2O <=> dTMP + Diphosphate (R11323, EC 3.6.1.9). Catalysed by nucleoside triphosphate diphosphatase: mazG.
* 7,8-Diaminononanoate <=> 8-Amino-7-(carboxyamino)nonanoate. 7,8-Diaminononanoate + CO2 <=> 8-Amino-7-(carboxyamino)nonanoate (R12933, EC 6.3.3.3). Catalysed by dethiobiotin synthetase: bioD.
* Maltose <=> D-Glucose. Maltose + H2O <=> 2 D-Glucose (R00028, EC 3.2.1.20). Catalysed by alpha-glucosidase: O3305_09990, O3305_16885.
* Tetrahydrobiopterin <=> 4a-Hydroxytetrahydrobiopterin. L-Phenylalanine + Tetrahydrobiopterin + Oxygen <=> L-Tyrosine + 4a-Hydroxytetrahydrobiopterin (R07211, EC 1.14.16.1). Catalysed by phenylalanine-4-hydroxylase: phhA.
* 4a-Hydroxytetrahydrobiopterin <=> Dihydrobiopterin. 4a-Hydroxytetrahydrobiopterin <=> Dihydrobiopterin + H2O (R04734, EC 4.2.1.96). Catalysed by 4a-hydroxytetrahydrobiopterin dehydratase: O3305_14060.
* Naringenin <=> Naringenin 7-O-beta-D-glucoside. Naringenin 7-O-beta-D-glucoside + H2O <=> Naringenin + beta-D-Glucose (R13081, EC 3.2.1.21). Catalysed by beta-glucosidase: O3305_06195, O3305_08130, O3305_14615.
* Tyramine <=> 4-Hydroxyphenylacetaldehyde. Tyramine + H2O + Oxygen <=> 4-Hydroxyphenylacetaldehyde + Ammonia + Hydrogen peroxide (R02382, EC 1.4.3.4). Catalysed by monoamine oxidase: O3305_02370.
* (S)-4-Hydroxymandelonitrile <=> Dhurrin. Dhurrin + H2O <=> (S)-4-Hydroxymandelonitrile + beta-D-Glucose (R10035, EC 3.2.1.21). Catalysed by beta-glucosidase: O3305_06195, O3305_08130, O3305_14615.
* 3-Dehydrosphinganine <=> Oxidized ceramide. 3-Dehydrosphinganine + Acyl-CoA <=> Oxidized ceramide + CoA (R13552, EC 2.3.1.-). Catalysed by bacterial ceramide synthase: O3305_07560.
* S-Formylglutathione <=> Formate. S-Formylglutathione + H2O <=> Formate + Glutathione (R00527, EC 3.1.2.12). Catalysed by S-formylglutathione hydrolase: fghA (O3305_18690).
* (GalNAc)2 (GlcA)1 (S)2 <=> DWA-2. G12336 + H2O <=> DWA-2 + N-Acetylgalactosamine 4-sulfate (R07825, EC 3.2.1.35). Catalysed by hyaluronoglucosaminidase: O3305_05200.
* Ureidoacrylate <=> Aminoacrylate. Ureidoacrylate + H2O <=> Aminoacrylate + Carbamate (R09980, EC 3.5.1.110). Catalysed by ureidoacrylate peracid hydrolase: rutB.
* Dopamine <=> 3,4-Dihydroxyphenylacetaldehyde. Dopamine + H2O + Oxygen <=> 3,4-Dihydroxyphenylacetaldehyde + Ammonia + Hydrogen peroxide (R04300, EC 1.4.3.4). Catalysed by monoamine oxidase: O3305_02370.
* 3-Methoxytyramine <=> 3-Methoxy-4-hydroxyphenylacetaldehyde. 3-Methoxytyramine + H2O + Oxygen <=> 3-Methoxy-4-hydroxyphenylacetaldehyde + Hydrogen peroxide + Ammonia (R04890, EC 1.4.3.4). Catalysed by monoamine oxidase: O3305_02370.
* Propanoate <=> Propanoyl-CoA. ATP + Propanoate + CoA <=> AMP + Diphosphate + Propanoyl-CoA (R00925, EC 6.2.1.1). Catalysed by acetyl-CoA synthetase: acs.
* myo-Inositol 4-phosphate <=> myo-Inositol. myo-Inositol 4-phosphate + H2O <=> myo-Inositol + Orthophosphate (R01186, EC 3.1.3.25). Catalysed by myo-inositol-1(or 4)-monophosphatase: O3305_04095, O3305_13205.
* N-Carbamoylputrescine <=> Putrescine. N-Carbamoylputrescine + H2O <=> Putrescine + CO2 + Ammonia (R01152, EC 3.5.1.53). Catalysed by N-carbamoylputrescine amidase: aguB (O3305_18455).
* 4-Aminobutyraldehyde <=> 4-Aminobutanoate. 4-Aminobutyraldehyde + NADP+ + H2O <=> 4-Aminobutanoate + NADPH + H+ (R01986, EC 1.2.1.3). Catalysed by aldehyde dehydrogenase (NAD+): O3305_11040.
* 4-Aminobutyraldehyde <=> 4-Aminobutanoate. 4-Aminobutyraldehyde + NAD+ + H2O <=> 4-Aminobutanoate + NADH + H+ (R02549, EC 1.2.1.3). Catalysed by aldehyde dehydrogenase (NAD+): O3305_11040.
* L-Noradrenaline <=> 3,4-Dihydroxymandelaldehyde. L-Noradrenaline + H2O + Oxygen <=> 3,4-Dihydroxymandelaldehyde + Ammonia + Hydrogen peroxide (R02532, EC 1.4.3.4). Catalysed by monoamine oxidase: O3305_02370.
* 3,4-Dihydroxymandelaldehyde <=> L-Adrenaline. L-Adrenaline + H2O + Oxygen <=> 3,4-Dihydroxymandelaldehyde + Methylamine + Hydrogen peroxide (R02919, EC 1.4.3.4). Catalysed by monoamine oxidase: O3305_02370.
* L-Metanephrine <=> 3-Methoxy-4-hydroxyphenylglycolaldehyde. L-Metanephrine + H2O + Oxygen <=> 3-Methoxy-4-hydroxyphenylglycolaldehyde + Hydrogen peroxide + Methylamine (R04894, EC 1.4.3.4). Catalysed by monoamine oxidase: O3305_02370.
* 3,4-Dihydroxymandelaldehyde <=> 3,4-Dihydroxyphenylethyleneglycol. 3,4-Dihydroxyphenylethyleneglycol + NAD+ <=> 3,4-Dihydroxymandelaldehyde + NADH + H+ (R04880, EC 1.1.1.1). Catalysed by alcohol dehydrogenase, propanol-preferring: adhP.
* L-Normetanephrine <=> 3-Methoxy-4-hydroxyphenylglycolaldehyde. L-Normetanephrine + H2O + Oxygen <=> 3-Methoxy-4-hydroxyphenylglycolaldehyde + Ammonia + Hydrogen peroxide (R04893, EC 1.4.3.4). Catalysed by monoamine oxidase: O3305_02370.
* L-Glutamate 5-semialdehyde <=> L-Glutamate. L-Glutamate 5-semialdehyde + NAD+ + H2O <=> L-Glutamate + NADH + H+ (R00245, EC 1.2.1.88). Catalysed by RHH-type transcriptional regulator, proline utilization regulon repressor / proline dehydrogenase / delta 1-pyrroline-5-carboxylate dehydrogenase: putA.
* Lactose <=> alpha-D-Glucose + D-Galactose. Lactose + H2O <=> alpha-D-Glucose + D-Galactose (R01678, EC 3.2.1.23). Catalysed by beta-galactosidase: galA (O3305_06000).
* sn-Glycerol 3-phosphate <=> Glycerone phosphate. sn-Glycerol 3-phosphate + NAD+ <=> Glycerone phosphate + NADH + H+ (R00842, EC 1.1.1.94). Catalysed by glycerol-3-phosphate dehydrogenase (NAD(P)+): O3305_15155.
* sn-Glycerol 3-phosphate <=> Glycerone phosphate. sn-Glycerol 3-phosphate + NADP+ <=> Glycerone phosphate + NADPH + H+ (R00844, EC 1.1.1.94). Catalysed by glycerol-3-phosphate dehydrogenase (NAD(P)+): O3305_15155.
* sn-Glycerol 3-phosphate <=> Glycerol. ATP + Glycerol <=> ADP + sn-Glycerol 3-phosphate (R00847, EC 2.7.1.30). Catalysed by glycerol kinase: O3305_03990, O3305_08155.
* sn-Glycerol 3-phosphate <=> Glycerone phosphate. sn-Glycerol 3-phosphate + FAD <=> Glycerone phosphate + FADH2 (R00848, EC 1.1.5.3). Catalysed by glycerol-3-phosphate dehydrogenase: glpD (O3305_11195).
* sn-Glycerol 3-phosphate <=> 1-Acyl-sn-glycerol 3-phosphate. Acyl phosphate + sn-Glycerol 3-phosphate <=> 1-Acyl-sn-glycerol 3-phosphate + Orthophosphate (R12241, EC 2.3.1.275). Catalysed by acyl phosphate:glycerol-3-phosphate acyltransferase: plsY (O3305_18775).
* N-Acetyl-D-glucosamine 6-phosphate <=> D-Glucosamine 6-phosphate. N-Acetyl-D-glucosamine 6-phosphate + H2O <=> D-Glucosamine 6-phosphate + Acetate (R02059, EC 3.5.1.25). Catalysed by N-acetylglucosamine-6-phosphate deacetylase: nagA (O3305_05985), nagA (O3305_19430), nagA (O3305_22815).
* cis-4-Hydroxy-D-proline <=> 1-Pyrroline-4-hydroxy-2-carboxylate. cis-4-Hydroxy-D-proline + Oxygen <=> 1-Pyrroline-4-hydroxy-2-carboxylate + Hydrogen peroxide (R04221, EC 1.4.3.3). Catalysed by D-amino-acid oxidase: O3305_12210.
* 3-(Methylthio)propanoate <=> 1,2-Dihydroxy-5-(methylthio)pent-1-en-3-one. 1,2-Dihydroxy-5-(methylthio)pent-1-en-3-one + Oxygen <=> 3-(Methylthio)propanoate + Formate + CO (R07363, EC 1.13.11.53). Catalysed by 1,2-dihydroxy-3-keto-5-methylthiopentene dioxygenase: O3305_06085.
* CDP-diacylglycerol <=> Phosphatidylglycerophosphate. CDP-diacylglycerol + sn-Glycerol 3-phosphate <=> CMP + Phosphatidylglycerophosphate (R01801, EC 2.7.8.5). Catalysed by CDP-diacylglycerol---glycerol-3-phosphate 3-phosphatidyltransferase: pgsA (O3305_22580).
* D-Glucose 6-phosphate <=> D-Glucose. ATP + D-Glucose <=> ADP + D-Glucose 6-phosphate (R00299, EC 2.7.1.2). Catalysed by glucokinase: glk, O3305_11135.
* D-Glucose 6-phosphate <=> D-Fructose 6-phosphate (R00771, EC 5.3.1.9). Catalysed by glucose-6-phosphate isomerase: pgi.
* D-Ornithine <=> 5-Amino-2-oxopentanoic acid. D-Ornithine + H2O + Oxygen <=> 5-Amino-2-oxopentanoic acid + Ammonia + Hydrogen peroxide (R02457, EC 1.4.3.3). Catalysed by D-amino-acid oxidase: O3305_12210.
* Lactosylceramide <=> Glucosylceramide. Lactosylceramide + H2O <=> Glucosylceramide + D-Galactose (R03355, EC 3.2.1.23). Catalysed by beta-galactosidase: galA.
* Glutathione <=> Cys-Gly. Glutathione + H2O <=> Cys-Gly + L-Glutamate (R00494, EC 3.4.19.13). Catalysed by gamma-glutamyltranspeptidase / glutathione hydrolase: ggt (O3305_05540), ggt (O3305_19030).
* Cys-Gly <=> Glycine + L-Cysteine. Cys-Gly + H2O <=> L-Cysteine + Glycine (R00899, EC 3.4.11.1, 3.4.11.2). Catalysed by leucyl aminopeptidase: O3305_02455; aminopeptidase N: pepN (O3305_13900).
* Glutathione <=> (5-L-Glutamyl)-L-amino acid. Glutathione + L-Amino acid <=> Cys-Gly + (5-L-Glutamyl)-L-amino acid (R01262, EC 2.3.2.2). Catalysed by gamma-glutamyltranspeptidase / glutathione hydrolase: ggt.
* Glutathione <=> R-S-Glutathione. RX + Glutathione <=> Halide + R-S-Glutathione (R03522, EC 2.5.1.18). Catalysed by glutathione S-transferase: O3305_00075, O3305_02380, O3305_03895, O3305_05305, O3305_15025, O3305_16165, O3305_19295, O3305_19310, O3305_21495, O3305_21525, O3305_22285.
* R-S-Glutathione <=> R-S-Cysteinylglycine. R-S-Glutathione + H2O <=> R-S-Cysteinylglycine + L-Glutamate (R03916, EC 2.3.2.2). Catalysed by gamma-glutamyltranspeptidase / glutathione hydrolase: ggt.
* R-S-Cysteinylglycine <=> S-Substituted L-cysteine. R-S-Cysteinylglycine + H2O <=> S-Substituted L-cysteine + Glycine (R04951, EC 3.4.11.1, 3.4.11.2). Catalysed by leucyl aminopeptidase: O3305_02455; aminopeptidase N: pepN.
* Glutathione disulfide <=> Glutathione. 2 Glutathione + NADP+ <=> Glutathione disulfide + NADPH + H+ (R00115, EC 1.8.1.7). Catalysed by glutathione reductase (NADPH): gorA (O3305_14380).
* Glutathione disulfide <=> Glutathione. Hydrogen peroxide + 2 Glutathione <=> Glutathione disulfide + 2 H2O (R00274, EC 1.11.1.9). Catalysed by glutathione peroxidase: O3305_03040.
* Glutathione disulfide <=> Glutathione. 2 Glutathione + ROOH <=> Glutathione disulfide + H2O + ROH (R12578, EC 1.11.1.27). Catalysed by glutaredoxin/glutathione-dependent peroxiredoxin: O3305_02075.
* L-Fucose <=> L-Fucono-1,5-lactone. L-Fucose + NAD+ <=> L-Fucono-1,5-lactone + NADH + H+ (R08926, EC 1.1.1.122). Catalysed by D-threo-aldose 1-dehydrogenase: O3305_10310, O3305_14510, O3305_20965.
* 4-Hydroxy-2-oxoglutarate <=> Glyoxylate. 4-Hydroxy-2-oxoglutarate <=> Pyruvate + Glyoxylate (R00470, EC 4.1.3.42). Catalysed by 2-dehydro-3-deoxyphosphogluconate aldolase / (4S)-4-hydroxy-2-oxoglutarate aldolase: eda.
* L-Asparagine <=> L-Aspartate. L-Asparagine + H2O <=> L-Aspartate + Ammonia (R00485, EC 3.5.1.1). Catalysed by L-asparaginase: O3305_09700; L-asparaginase / beta-aspartyl-peptidase: O3305_07175.
* ITP <=> IMP. ITP + H2O <=> IMP + Diphosphate (R00720, EC 3.6.1.66). Catalysed by XTP/dITP diphosphohydrolase: rdgB; nucleoside triphosphate diphosphatase: mazG.
* ITP <=> IDP. ATP + IDP <=> ADP + ITP (R00722, EC 2.7.4.6). Catalysed by nucleoside-diphosphate kinase: ndk.
* Ethanol <=> Acetaldehyde. Ethanol + NADP+ <=> Acetaldehyde + NADPH + H+ (R00746, EC 1.1.1.2). Catalysed by alcohol dehydrogenase (NADP+): O3305_16800.
* Ethanol <=> Acetaldehyde. Ethanol + NAD+ <=> Acetaldehyde + NADH + H+ (R00754, EC 1.1.1.1). Catalysed by alcohol dehydrogenase, propanol-preferring: adhP.
* Acyl-[acyl-carrier protein] <=> trans-2,3-Dehydroacyl-[acyl-carrier protein]. Acyl-[acyl-carrier protein] + NADP+ <=> trans-2,3-Dehydroacyl-[acyl-carrier protein] + NADPH + H+ (R01404, EC 1.3.1.10). Catalysed by enoyl-[acyl-carrier protein] reductase I: fabI.
* Cob(I)alamin <=> Cobamide coenzyme. ATP + Cob(I)alamin <=> Triphosphate + Cobamide coenzyme (R01492, EC 2.5.1.17). Catalysed by cob(I)alamin adenosyltransferase: cobO.
* Pyridoxal <=> Pyridoxamine. Pyridoxamine + H2O + Oxygen <=> Pyridoxal + Ammonia + Hydrogen peroxide (R01710, EC 1.4.3.5). Catalysed by pyridoxamine 5'-phosphate oxidase: pdxH.
* Pyridoxal <=> Pyridoxine. Pyridoxine + Oxygen <=> Pyridoxal + Hydrogen peroxide (R01711, EC 1.4.3.5). Catalysed by pyridoxamine 5'-phosphate oxidase: pdxH.
* O-Acetyl-L-homoserine <=> L-Homoserine. Acetyl-CoA + L-Homoserine <=> CoA + O-Acetyl-L-homoserine (R01776, EC 2.3.1.31). Catalysed by homoserine O-acetyltransferase/O-succinyltransferase: O3305_15740.
* Imidazole-4-acetaldehyde <=> Imidazole-4-acetate. Imidazole-4-acetaldehyde + NAD+ + H2O <=> Imidazole-4-acetate + NADH + H+ (R04065, EC 1.2.1.3). Catalysed by aldehyde dehydrogenase (NAD+): O3305_11040.
* N-Methylhistamine <=> Methylimidazole acetaldehyde. N-Methylhistamine + H2O + Oxygen <=> Methylimidazole acetaldehyde + Ammonia + Hydrogen peroxide (R04674, EC 1.4.3.4). Catalysed by monoamine oxidase: O3305_02370.
* Nicotinamide D-ribonucleotide <=> NAD+. NAD+ + H2O <=> AMP + Nicotinamide D-ribonucleotide (R00103, EC 3.6.1.22, 3.6.1.9). Catalysed by NAD+ diphosphatase: nudC; nucleoside triphosphate diphosphatase: mazG.
* L-Rhamnonate <=> 2-Dehydro-3-deoxy-L-rhamnonate. L-Rhamnonate <=> 2-Dehydro-3-deoxy-L-rhamnonate + H2O (R03774, EC 4.2.1.90). Catalysed by L-rhamnonate dehydratase: rhmD (O3305_08230).
* beta-D-Fructose 6-phosphate <=> alpha-D-Glucose 6-phosphate. alpha-D-Glucose 6-phosphate <=> beta-D-Fructose 6-phosphate (R02740, EC 5.3.1.9). Catalysed by glucose-6-phosphate isomerase: pgi.
* 3-Oxoacyl-[acyl-carrier protein] <=> (3R)-3-Hydroxyacyl-[acyl-carrier protein]. (3R)-3-Hydroxyacyl-[acyl-carrier protein] + NADP+ <=> 3-Oxoacyl-[acyl-carrier protein] + NADPH + H+ (R02767, EC 1.1.1.100). Catalysed by 3-oxoacyl-[acyl-carrier protein] reductase: O3305_02270, O3305_17950.
* (3R)-3-Hydroxyacyl-[acyl-carrier protein] <=> trans-2,3-Dehydroacyl-[acyl-carrier protein]. (3R)-3-Hydroxyacyl-[acyl-carrier protein] <=> trans-2,3-Dehydroacyl-[acyl-carrier protein] + H2O (R10208, EC 4.2.1.59). Catalysed by 3-hydroxyacyl-[acyl-carrier-protein] dehydratase: fabZ.
* UDP-N-acetylmuramoyl-L-alanine <=> UDP-N-acetylmuramoyl-L-alanyl-D-glutamate. ATP + UDP-N-acetylmuramoyl-L-alanine + D-Glutamate <=> ADP + Orthophosphate + UDP-N-acetylmuramoyl-L-alanyl-D-glutamate (R02783, EC 6.3.2.9). Catalysed by UDP-N-acetylmuramoylalanine--D-glutamate ligase: murD (O3305_07795).
* UDP-N-acetylmuramoyl-L-alanyl-gamma-D-glutamyl-L-lysine <=> UDPMurNAc(oyl-L-Ala-D-gamma-Glu-L-Lys-D-Ala-D-Ala). ATP + UDP-N-acetylmuramoyl-L-alanyl-gamma-D-glutamyl-L-lysine + D-Alanyl-D-alanine <=> ADP + Orthophosphate + UDPMurNAc(oyl-L-Ala-D-gamma-Glu-L-Lys-D-Ala-D-Ala) (R04573, EC 6.3.2.10). Catalysed by UDP-N-acetylmuramoyl-tripeptide--D-alanyl-D-alanine ligase: murF.
* UDPMurNAc(oyl-L-Ala-D-gamma-Glu-L-Lys-D-Ala-D-Ala) <=> MurAc(oyl-L-Ala-D-gamma-Glu-L-Lys-D-Ala-D-Ala)-diphospho-undecaprenol. UDPMurNAc(oyl-L-Ala-D-gamma-Glu-L-Lys-D-Ala-D-Ala) + di-trans,poly-cis-Undecaprenyl phosphate <=> UMP + MurAc(oyl-L-Ala-D-gamma-Glu-L-Lys-D-Ala-D-Ala)-diphospho-undecaprenol (R05629, EC 2.7.8.13). Catalysed by phospho-N-acetylmuramoyl-pentapeptide-transferase: mraY.
* MurAc(oyl-L-Ala-D-gamma-Glu-L-Lys-D-Ala-D-Ala)-diphospho-undecaprenol <=> Undecaprenyl-diphospho-N-acetylmuramoyl-(N-acetylglucosamine)-L-alanyl-gamma-D-glutamyl-L-lysyl-D-alanyl-D-alanine. MurAc(oyl-L-Ala-D-gamma-Glu-L-Lys-D-Ala-D-Ala)-diphospho-undecaprenol + UDP-N-acetyl-alpha-D-glucosamine <=> Undecaprenyl-diphospho-N-acetylmuramoyl-(N-acetylglucosamine)-L-alanyl-gamma-D-glutamyl-L-lysyl-D-alanyl-D-alanine + UDP (R05662, EC 2.4.1.227). Catalysed by UDP-N-acetylglucosamine--N-acetylmuramyl-(pentapeptide) pyrophosphoryl-undecaprenol N-acetylglucosamine transferase: murG.
* XTP <=> Xanthosine 5'-phosphate. XTP + H2O <=> Xanthosine 5'-phosphate + Diphosphate (R02720, EC 3.6.1.66). Catalysed by XTP/dITP diphosphohydrolase: rdgB.
* 5-Hydroxyindoleacetaldehyde <=> Serotonin. Serotonin + H2O + Oxygen <=> 5-Hydroxyindoleacetaldehyde + Ammonia + Hydrogen peroxide (R02908, EC 1.4.3.4). Catalysed by monoamine oxidase: O3305_02370.
* 4-Trimethylammoniobutanal <=> 4-Trimethylammoniobutanoate. 4-Trimethylammoniobutanal + NAD+ + H2O <=> 4-Trimethylammoniobutanoate + NADH + H+ (R03283, EC 1.2.1.3). Catalysed by aldehyde dehydrogenase (NAD+): O3305_11040.
* Carbamate <=> Carbamoyl phosphate. ATP + Carbamate <=> ADP + Carbamoyl phosphate (R01395, EC 6.3.5.5). Catalysed by carbamoyl-phosphate synthase large subunit: carB; carbamoyl-phosphate synthase small subunit: carA.
* D-Allose 6-phosphate <=> D-Allulose 6-phosphate (R09030, EC 5.3.1.6). Catalysed by ribose 5-phosphate isomerase B: rpiB.
* Aminoacetone <=> Methylglyoxal. Aminoacetone + H2O + Oxygen <=> Methylglyoxal + Ammonia + Hydrogen peroxide (R02529, EC 1.4.3.4). Catalysed by monoamine oxidase: O3305_02370.
* Phylloquinone <=> Phylloquinol. Phylloquinone + NADH + H+ <=> Phylloquinol + NAD+ (R03816, EC 1.6.5.2). Catalysed by NAD(P)H dehydrogenase (quinone): wrbA.
* Glutaminyl-tRNA <=> L-Glutamyl-tRNA(Gln). Glutaminyl-tRNA + L-Glutamate + Orthophosphate + ADP <=> L-Glutamyl-tRNA(Gln) + L-Glutamine + ATP + H2O (R03905, EC 6.3.5.7). Catalysed by aspartyl-tRNA(Asn)/glutamyl-tRNA(Gln) amidotransferase subunit A: gatA (O3305_01160); aspartyl-tRNA(Asn)/glutamyl-tRNA(Gln) amidotransferase subunit B: gatB (O3305_01170); aspartyl-tRNA(Asn)/glutamyl-tRNA(Gln) amidotransferase subunit C: gatC (O3305_01155).
* O-1-Alk-1-enyl-2-acyl-sn-glycero-3-phosphoethanolamine <=> 1-Alkenyl-2-acylglycerol. O-1-Alk-1-enyl-2-acyl-sn-glycero-3-phosphoethanolamine + H2O <=> 1-Alkenyl-2-acylglycerol + Ethanolamine phosphate (R07381, EC 3.1.4.3). Catalysed by phospholipase C: O3305_08085.
* 5-Hydroxyindoleacetaldehyde <=> 5-Hydroxyindoleacetate. 5-Hydroxyindoleacetaldehyde + NAD+ + H2O <=> 5-Hydroxyindoleacetate + H+ + NADH (R04903, EC 1.2.1.3). Catalysed by aldehyde dehydrogenase (NAD+): O3305_11040.
* 5-Hydroxykynurenamine <=> 4,6-Dihydroxyquinoline. 5-Hydroxykynurenamine + H2O + Oxygen <=> 4,6-Dihydroxyquinoline + Ammonia + Hydrogen peroxide + H2O (R04908, EC 1.4.3.4). Catalysed by monoamine oxidase: O3305_02370.
* L-Selenocystathionine <=> Selenohomocysteine. L-Selenocystathionine + H2O <=> Selenohomocysteine + Ammonia + Pyruvate (R04941, EC 4.4.1.13). Catalysed by cysteine-S-conjugate beta-lyase: metC.
* Selenohomocysteine <=> L-Selenomethionine. Selenohomocysteine + 5-Methyltetrahydropteroyltri-L-glutamate <=> L-Selenomethionine + Tetrahydropteroyltri-L-glutamate (R09365, EC 2.1.1.13, 2.1.1.14). Catalysed by 5-methyltetrahydrofolate--homocysteine methyltransferase: metH, O3305_12860; 5-methyltetrahydropteroyltriglutamate--homocysteine methyltransferase: metE.
* L-Selenomethionine <=> Methaneselenol. L-Selenomethionine + H2O <=> Methaneselenol + Ammonia + 2-Oxobutanoate (R04770, EC 4.4.1.11). Catalysed by methionine-gamma-lyase: O3305_13615.
* L-Selenomethionine <=> Selenomethionyl-tRNA(Met). ATP + L-Selenomethionine + tRNA(Met) <=> AMP + Diphosphate + Selenomethionyl-tRNA(Met) (R04773, EC 6.1.1.10). Catalysed by methionyl-tRNA synthetase: metG (O3305_05070).
* D-Urobilinogen <=> Bilirubin beta-diglucuronide. Bilirubin beta-diglucuronide + 2 H2O + 3 Reduced acceptor <=> D-Urobilinogen + 2 D-Glucuronate + 3 Acceptor (R04979, EC 3.2.1.31). Catalysed by beta-glucuronidase: O3305_17890.
* trans-3-Chloroacrylic acid <=> trans-3-Chloroallyl aldehyde. trans-3-Chloroallyl aldehyde + H2O <=> trans-3-Chloroacrylic acid + 2 H+ (R05237, EC 1.2.1.3). Catalysed by aldehyde dehydrogenase (NAD+): O3305_11040.
* trans-3-Chloroallyl aldehyde <=> trans-3-Chloro-2-propene-1-ol. trans-3-Chloro-2-propene-1-ol + NAD+ <=> trans-3-Chloroallyl aldehyde + NADH + H+ (R05233, EC 1.1.1.1). Catalysed by alcohol dehydrogenase, propanol-preferring: adhP.
* cis-3-Chloroacrylic acid <=> cis-3-Chloroallyl aldehyde. cis-3-Chloroallyl aldehyde + H2O <=> cis-3-Chloroacrylic acid + 2 H+ (R05238, EC 1.2.1.3). Catalysed by aldehyde dehydrogenase (NAD+): O3305_11040.
* cis-3-Chloroallyl aldehyde <=> cis-3-Chloro-2-propene-1-ol. cis-3-Chloro-2-propene-1-ol + NAD+ <=> cis-3-Chloroallyl aldehyde + NADH + H+ (R05234, EC 1.1.1.1). Catalysed by alcohol dehydrogenase, propanol-preferring: adhP.
* Chloroacetic acid <=> Chloroacetaldehyde. Chloroacetaldehyde + NAD+ + H2O <=> Chloroacetic acid + NADH + H+ (R05286, EC 1.2.1.3). Catalysed by aldehyde dehydrogenase (NAD+): O3305_11040.
* Adipyl-CoA <=> 5-Carboxy-2-pentenoyl-CoA. Adipyl-CoA + FAD <=> 5-Carboxy-2-pentenoyl-CoA + FADH2 (R06943, EC 1.3.99.-). Catalysed by acyl-CoA dehydrogenase: O3305_12980.
* Linamarin <=> Acetone cyanohydrin. Linamarin + H2O <=> Acetone cyanohydrin + beta-D-Glucose (R10040, EC 3.2.1.21). Catalysed by beta-glucosidase: O3305_06195, O3305_08130, O3305_14615.
* (S)-2-Aminobutanoate <=> 2-Oxobutanoate. (S)-2-Aminobutanoate + 2-Oxoglutarate <=> 2-Oxobutanoate + L-Glutamate (R10991, EC 2.6.1.42). Catalysed by branched-chain amino acid aminotransferase: O3305_10680.
* (S)-2-Aminobutanoate <=> gamma-L-Glutamyl-L-2-aminobutyrate. ATP + L-Glutamate + (S)-2-Aminobutanoate <=> ADP + Orthophosphate + gamma-L-Glutamyl-L-2-aminobutyrate (R10993, EC 6.3.2.2). Catalysed by glutamate---cysteine ligase: O3305_22835.
* gamma-L-Glutamyl-L-2-aminobutyrate <=> Ophthalmate. ATP + gamma-L-Glutamyl-L-2-aminobutyrate + Glycine <=> ADP + Orthophosphate + Ophthalmate (R10994, EC 6.3.2.3). Catalysed by glutathione synthase: gshB.
* Acyl-[acyl-carrier protein] <=> Acyl phosphate. Acyl-[acyl-carrier protein] + Orthophosphate <=> Acyl phosphate + Acyl-carrier protein (R12240, EC 2.3.1.274). Catalysed by phosphate acyltransferase: plsX (O3305_15555).
* Daidzin <=> Daidzein. Daidzin + H2O <=> Daidzein + beta-D-Glucose (R13051, EC 3.2.1.21). Catalysed by beta-glucosidase: O3305_06195, O3305_08130, O3305_14615.
* D-Cysteate <=> Pyruvate. D-Cysteate + H2O <=> Pyruvate + HSO3- + Ammonia (R13759). Catalysed by L-cysteate sulfo-lyase: O3305_16895.
* Acyl-[acyl-carrier protein] + Malonyl-[acyl-carrier protein] <=> 3-Oxoacyl-[acyl-carrier protein] + CO2 + Acyl-carrier protein (R02768, EC 2.3.1.179). Catalysed by 3-oxoacyl-[acyl-carrier-protein] synthase II: fabF.

Other genes on the map:
* petA (O3305_11560): ubiquinol-cytochrome c reductase iron-sulfur subunit [K00411; EC 7.1.1.8]
* cydX (O3305_06250): cytochrome bd-I ubiquinol oxidase subunit X [K00424; EC 7.1.1.7]
* O3305_11785: F0F1 ATP synthase subunit A [K02108]
* atpA (O3305_12740): F-type H+/Na+-transporting ATPase subunit alpha [K02111; EC 7.1.2.2, 7.2.2.1]
* atpD (O3305_12760): F-type H+/Na+-transporting ATPase subunit beta [K02112; EC 7.1.2.2, 7.2.2.1]
* O3305_12750: F0F1 ATP synthase subunit gamma [K02115]
* ctaD (O3305_13990): cytochrome c oxidase subunit I [K02274; EC 7.1.1.9]
* coxB (O3305_13985): cytochrome c oxidase subunit II [K02275; EC 7.1.1.9]
* cyoD (O3305_08705): cytochrome o ubiquinol oxidase subunit IV [K02300]
* cyoD (O3305_09815): cytochrome o ubiquinol oxidase subunit IV [K02300]
* mtgA (O3305_01690): peptidoglycan glycosyltransferase [K03814; EC 2.4.99.28]
* O3305_17210: transglycosylase domain-containing protein [K05366; EC 2.4.99.28, 3.4.16.4]
* pbpC (O3305_16305): penicillin-binding protein 1C [K05367; EC 2.4.99.28]
* mrdA (O3305_02810): penicillin-binding protein 2 [K05515; EC 3.4.16.4]
* O3305_00855: cytochrome c family protein [K08738]
* O3305_16960: cytochrome c family protein [K08738]

Modules complete in this genome:
* Valine/isoleucine biosynthesis, pyruvate => valine / 2-oxobutanoate => isoleucine (M00019)
* Serine biosynthesis, glycerate-3P => serine (M00020)
* Cysteine biosynthesis, serine => cysteine (M00021)
* Shikimate pathway, phosphoenolpyruvate + erythrose-4P => chorismate (M00022)
* Tryptophan biosynthesis, chorismate => tryptophan (M00023)
* Phenylalanine biosynthesis, chorismate => phenylpyruvate => phenylalanine (M00024)
* Histidine biosynthesis, PRPP => histidine (M00026)
* Ornithine biosynthesis, glutamate => ornithine (M00028)
* De novo purine biosynthesis, PRPP + glutamine => IMP (M00048)
* Adenine ribonucleotide biosynthesis, IMP => ADP,ATP (M00049)
* Guanine ribonucleotide biosynthesis, IMP => GDP,GTP (M00050)
* Methionine salvage pathway (M00034)
* beta-Oxidation, acyl-CoA synthesis (M00086)
* Histidine degradation, histidine => N-formiminoglutamate => glutamate (M00045)
* NADH:quinone oxidoreductase, prokaryotes (M00144)
* Succinate dehydrogenase, prokaryotes (M00149)
* Citrate cycle, first carbon oxidation, oxaloacetate => 2-oxoglutarate (M00010)
* Citrate cycle, second carbon oxidation, 2-oxoglutarate => oxaloacetate (M00011)
* Glyoxylate cycle (M00012)
* Glycolysis, core module involving three-carbon compounds (M00002)
* Gluconeogenesis, oxaloacetate => fructose-6P (M00003)
* Glycolysis (Embden-Meyerhof pathway), glucose => pyruvate (M00001)
* Glutathione biosynthesis, glutamate => glutathione (M00118)
* Pentose phosphate pathway, non-oxidative phase, fructose-6P => ribose-5P (M00007)
* Entner-Doudoroff pathway, glucose-6P => glyceraldehyde-3P + pyruvate (M00008)
* Proline biosynthesis, glutamate => proline (M00015)
* Lysine biosynthesis, succinyl-DAP pathway, aspartate => lysine (M00016)
* Coenzyme A biosynthesis, pantothenate => CoA (M00120)
* Cobalamin biosynthesis, cobyrinate a,c-diamide => cobalamin (M00122)
* Biotin biosynthesis, pimeloyl-ACP/CoA => biotin (M00123)
* Cytochrome bc1 complex respiratory unit (M00151)
* Cytochrome c oxidase, prokaryotes (M00155)
* Assimilatory nitrate reduction, nitrate => ammonia (M00531)
* Isoleucine biosynthesis, threonine => 2-oxobutanoate => isoleucine (M00570)
* F-type ATPase, prokaryotes and chloroplasts (M00157)
* Leucine biosynthesis, 2-oxoisovalerate => 2-oxoisocaproate (M00432)
* Fatty acid biosynthesis, elongation (M00083)
* CAM (Crassulacean acid metabolism), dark (M00168)
* beta-Oxidation (M00087)
* CAM (Crassulacean acid metabolism), light (M00169)
* Arginine biosynthesis, ornithine => arginine (M00844)
* dTDP-L-Rha biosynthesis, Glc-1P => dTDP-L-Rha (M00793)
* Lipoic acid biosynthesis, plants and bacteria, octanoyl-ACP => dihydrolipoyl-E2/H (M00881)
* Pyrimidine deoxyribonucleotide biosynthesis, UDP => dTTP (M00938)
* Proline degradation, proline => glutamate (M00970)
* UDP-GlcNAc biosynthesis, prokaryotes, Fru-6P => UDP-GlcNAc (M00909)
* UDP-MurNAc biosynthesis, Fru-6P => UDP-MurNAc (M00995)
* UDP-GlcA/GalA biosynthesis, UDP-Glc => UDP-GlcA => UDP-GalA (M00999)
* GDP-L-Col biosynthesis, GDP-Man => GDP-L-Col (M01017)
* UDP-ManNAcA biosynthesis, UDP-GlcNAc => UDP-ManNAcA (M01014)
